Clostridium_sp_M62 (aitorres2/Analysis-of-Metabolic-Interactions-in-a-Synthetic-Consortium-Including-Butyrogenic-Gut-Microbes): guanosine ribonucleotides de novo biosynthesis
Organism: an organism or community that the file does not name
19 reactions and 4 genes.

1. ATP:2'-deoxy-5-hydroxymethylcytidine-5'-diphosphate phosphotransferase (rxn00107_c0), EC 2.7.4.6
   ATP + 2'-Deoxy-5-hydroxymethylcytidine-5'-diphosphate ⇌ ADP + 2'-Deoxy-5-hydroxymethylcytidine-5'-triphosphate  (cytosol)
   Genes: contig_24_53287_52649

2. ATP:UDP phosphotransferase (rxn00117_c0), EC 2.7.4.6
   ATP + UDP ⇌ ADP + UTP  (cytosol)
   Genes: contig_24_53287_52649

3. ATP:GDP phosphotransferase (rxn00237_c0), EC 2.7.4.6
   ATP + GDP ⇌ ADP + GTP  (cytosol)
   Genes: contig_24_53287_52649

4. ATP:nucleoside-diphosphate phosphotransferase (rxn00238_c0), EC 2.7.4.6
   ATP + NDP ⇌ ADP + NTP  (cytosol)
   Genes: contig_24_53287_52649

5. ATP:CDP phosphotransferase (rxn00409_c0), EC 2.7.4.6
   ATP + CDP ⇌ ADP + CTP  (cytosol)
   Genes: contig_24_53287_52649

6. ATP:IDP phosphotransferase (rxn00515_c0), EC 2.7.4.6
   ATP + IDP ⇌ ADP + ITP  (cytosol)
   Genes: contig_24_53287_52649

7. IMP:NAD+ oxidoreductase (rxn00834_c0), EC 1.1.1.205, 1.2.1.14
   H2O + NAD + IMP ⇌ H+ + NADH + XMP  (cytosol)
   Genes: contig_12_154879_153452

8. Xanthosine-5'-phosphate:ammonia ligase (AMP-forming) (rxn00916_c0), EC 6.3.5.2, 6.3.4.1
   NH3 + ATP + XMP → PPi + 3 H+ + AMP + GMP  (cytosol)
   Genes: contig_8_14567_16105

9. ATP:GMP phosphotransferase (rxn00239_c0), EC 2.7.4.8
   H+ + ATP + GMP ⇌ ADP + GDP  (cytosol)
   Genes: contig_4_85835_85224

10. Xanthosine-5'-phosphate:L-glutamine amido-ligase (AMP-forming) (rxn00917_c0), EC 6.3.5.2, 6.3.4.1
   H2O + ATP + L-Glutamine + XMP → PPi + 3 H+ + L-Glutamate + AMP + GMP  (cytosol)
   Genes: contig_8_14567_16105

11. ATP:dADP phosphotransferase (rxn00839_c0), EC 2.7.4.6
   ATP + dADP ⇌ ADP + dATP  (cytosol)
   Genes: contig_24_53287_52649

12. ATP:(d)GMP phosphotransferase (rxn01509_c0), EC 2.7.4.8
   H+ + ATP + dGMP ⇌ ADP + dGDP  (cytosol)
   Genes: contig_4_85835_85224

13. ATP:dGDP phosphotransferase (rxn01353_c0), EC 2.7.4.6
   ATP + dGDP ⇌ ADP + dGTP  (cytosol)
   Genes: contig_24_53287_52649

14. ATP:dTDP phosphotransferase (rxn01512_c0), EC 2.7.4.6
   ATP + dTDP ⇌ ADP + TTP  (cytosol)
   Genes: contig_24_53287_52649

15. ATP:dCDP phosphotransferase (rxn01673_c0), EC 2.7.4.6
   ATP + dCDP ⇌ ADP + dCTP  (cytosol)
   Genes: contig_24_53287_52649

16. ATP:dUDP phosphotransferase (rxn01678_c0), EC 2.7.4.6
   ATP + dUDP ⇌ ADP + dUTP  (cytosol)
   Genes: contig_24_53287_52649

17. ATP:dIDP phosphotransferase (rxn02517_c0), EC 2.7.4.6
   ATP + dIDP ⇌ ADP + dITP  (cytosol)
   Genes: contig_24_53287_52649

18. 6-thioinosine 5'-monophosphate:NAD+ oxidoreductase (rxn11768_c0), EC 1.1.1.205, 1.2.1.14
   H2O + NAD + 6-Thioinosine 5'-monophosphate ⇌ H+ + NADH + 6-Thioxanthine 5'-monophosphate  (cytosol)
   Genes: contig_12_154879_153452

19. 6-thioxanthine 5'-monophosphate:L-glutamine amido-ligase (AMP-forming) (rxn11772_c0), EC 6.3.5.2, 6.3.4.1
   H2O + ATP + L-Glutamine + 6-Thioxanthine 5'-monophosphate → PPi + 3 H+ + L-Glutamate + AMP + 6-Thioguanosine monophosphate  (cytosol)
   Genes: contig_8_14567_16105